LF_bin_16_pep (JianfengLiu1/Biohydrogen_GEMs_iMeta): Polyprenyl Metabolism
Organism: an organism or community that the file does not name
3 reactions and 1 gene.
The model file names no subsystems; reactions are grouped by the subsystem or pathway that their identifiers have in BiGG, VMH, KEGG or MetaCyc, so a group may be only a fragment of its pathway.

reaction | equation | compartment | EC | gene rule | PMID
DPPS: Decaprenyl synthase | Farnesyl diphosphate + 7 Isopentenyl diphosphate => All trans Decaprenyl diphosphate + 7 Diphosphate | cytosol | 2.5.1.91 | LF_bin_16_GM001014 | -
UDPDPS: Undecaprenyl-diphosphate synthase | All trans Decaprenyl diphosphate + Isopentenyl diphosphate + H+ => Diphosphate + Undecaprenyl diphosphate | cytosol | - | LF_bin_16_GM001014 | -
IPDPUDCT | Geranylgeranyl diphosphate + 7 Isopentenyl diphosphate + H+ => 7 Diphosphate + Undecaprenyl diphosphate | cytosol | - | - | -